reduced_model_S15 (LewisLabUCSD/iCHO3K): THIAMINE METABOLISM
Organism: an organism or community that the file does not name
5 reactions and 2 genes.

reaction | equation | compartment | EC | gene rule | PMID
thiamin pyrophosphatase, mitochondrial | h2o + thiamine diphosphate -> H+ + phosphate + thiamin monophosphate | mitochondrion | 3.6.1, 3.6.1.-, 3.6.1.15 | - | -
thiamin phosphatase | h2o + thiamin monophosphate -> phosphate + thiamin | cytosol | 3.1.3.2 | - | -
Thiamin pyrophosphokinase (EC 2.7.6.2) | atp c10h12n5o13p3 + thiamin -> amp c10h12n5o7p + H+ + thiamine diphosphate | cytosol | 2.7.6.2 | Tpk1 | -
thiamine-diphosphate kinase | atp c10h12n5o13p3 + thiamine diphosphate -> adp c10h12n5o10p2 + thiamin triphosphate c12h16n4o10p3s | cytosol | 2.7.4.15, 2.7.6.2 | - | -
thiamine-triphosphatase | h2o + thiamin triphosphate c12h16n4o10p3s -> H+ + phosphate + thiamine diphosphate | cytosol | 3.6.1.28 | Thtpa | -